Inositol Phosphate Metabolism in an organism or community that the file does not name
Subsystem of target_model_Cluster15_nrps (kaist-sbml/gem), a genome-scale metabolic model of an organism or community that the file does not name. It holds 7 reactions and 8 genes.

1. inositol 2-dehydrogenase, EC 1.1.1.18
   NAD+ + myo-Inositol -> NADH + 2-Inosose + H+  (cytoplasm)
   Genes: XNR_RS02745 or SCO7254

2. inosose 2,3-dehydratase
   2-Inosose <-> 3,5/4-trihydroxycyclohexa-1,2-dione + H2O  (cytoplasm)
   Genes: XNR_RS20965

3. 3D-(3,5/4)-trihydroxycyclohexane-1,2-dione hydrolase
   3,5/4-trihydroxycyclohexa-1,2-dione + H2O <-> 5-Deoxy glucuronic acid + H+  (cytoplasm)
   Genes: XNR_RS20985 or XNR_RS06545

4. 5-Deoxy glucuronate isomerase
   5-Deoxy glucuronic acid <-> 2-Deoxy-5-keto-D-gluconic acid  (cytoplasm)
   Genes: XNR_RS20980

5. 5-dehydro-2-deoxygluconokinase
   2-Deoxy-5-keto-D-gluconic acid + ATP -> ADP + 5-dehydro-2-deoxy-D-gluconate 6-phosphate + H+  (cytoplasm)
   Genes: XNR_RS20970

6. myo-Inositol-1-phosphate synthase, EC 5.5.1.4
   D-Glucose 6-phosphate -> 1D-myo-Inositol 1-phosphate  (cytoplasm)
   Genes: XNR_RS01915 or XNR_RS01915

7. myo-Inositol-1-phosphate synthase
   D-Glucose 6-phosphate -> 1L-myo-Inositol 1-phosphate  (cytoplasm)
   Genes: XNR_RS01915 or XNR_RS01915